One subsystem of model_An gapfilled from CarveMe reactions (pramotec/GSMN_chlamy), a genome-scale metabolic model of an organism or community that the file does not name: 25 reactions.
The model file names no subsystems; reactions are grouped by the subsystem or pathway that their identifiers have in BiGG, VMH, KEGG or MetaCyc, so a group may be only a fragment of its pathway.

1. dATP:cytidine 5'-phosphotransferase, EC 2.7.1.48
   Cytidine + dATP -> CMP + dADP + H+  (cytosol)

2. dATP:uridine 5'-phosphotransferase, EC 2.7.1.48
   dATP + Uridine -> dADP + H+ + UMP  (cytosol)

3. dCTP:cytidine 5'-phosphotransferase, EC 2.7.1.48
   Cytidine + dCTP -> CMP + dCDP + H+  (cytosol)

4. dCTP:uridine 5'-phosphotransferase, EC 2.7.1.48
   dCTP + Uridine -> dCDP + H+ + UMP  (cytosol)

5. dGTP:cytidine 5'-phosphotransferase, EC 2.7.1.48
   Cytidine + dGTP -> CMP + dGDP + H+  (cytosol)

6. dGTP:uridine 5'-phosphotransferase, EC 2.7.1.48
   dGTP + Uridine -> dGDP + H+ + UMP  (cytosol)

7. dihydropyrimidinase, EC 3.5.2.2
   5,6-dihydrouracil + H2O <-> N-Carbamoyl-beta-alanine  (cytosol)

8. beta-ureidopropionase, EC 3.5.1.6
   N-Carbamoyl-beta-alanine + H2O + H+ -> beta-Alanine + CO2 + Ammonium  (cytosol)

9. dTTP:cytidine 5'-phosphotransferase, EC 2.7.1.48
   Cytidine + dTTP -> CMP + dTDP + H+  (cytosol)

10. dTDP phosphohydrolase, EC 3.6.1, 3.6.1.5
   dTDP + H2O -> dTMP + H+ + Phosphate  (cytosol)

11. dTTP:uridine 5'-phosphotransferase, EC 2.7.1.48
   dTTP + Uridine -> dTDP + H+ + UMP  (cytosol)

12. dUTP:cytidine 5'-phosphotransferase, EC 2.7.1.48
   Cytidine + dUTP -> CMP + dUDP + H+  (cytosol)

13. dUTP:uridine 5'-phosphotransferase, EC 2.7.1.48
   dUTP + Uridine -> dUDP + H+ + UMP  (cytosol)

14. hydrogen-carbonate:L-glutamine amido-ligase, mitochondria, EC 6.3.5.5
   2 ATP + L-Glutamine + H2O + Bicarbonate -> 2 ADP + Carbamoyl phosphate + L-Glutamate + 2 H+ + Phosphate  (mitochondria)

15. aspartate carbamoyltransferase, mitochondria, EC 2.1.3.2
   L-Aspartate + Carbamoyl phosphate -> N-Carbamoyl-L-aspartate + Phosphate  (mitochondria)

16. dihydroorotase, EC 3.5.2.3
   N-Carbamoyl-L-aspartate <-> (S)-Dihydroorotate + H2O + H+  (mitochondria)

17. dihydroorotate oxidase, mitochondria, EC 1.3.99.11
   (S)-Dihydroorotate + H+ + O2 <-> Hydrogen peroxide + Orotate  (mitochondria)

18. thioredoxin-disulfide reductase, chloroplast, EC 1.6.4.5, 1.8.1.9
   H+ + NADPH + Oxidized thioredoxin -> NADP+ + Reduced thioredoxin  (chloroplast)

19. UTP:cytidine 5'-phosphotransferase, EC 2.7.1.48
   Cytidine + UTP -> CMP + H+ + UDP  (cytosol)

20. UTP:uridine 5'-phosphotransferase, EC 2.7.1.48
   Uridine + UTP -> H+ + UDP + UMP  (cytosol)

21. DCMP deaminase, EC 3.5.4.12
   dCMP + H2O + H+ -> dUMP + Ammonium  (cytosol)

22. Nucleoside-triphosphatase (UTP), EC 3.1.3.2, 3.6.1.15, 3.6.1.39
   H2O + UTP -> H+ + Phosphate + UDP  (cytosol)

23. ITP:cytidine 5'-phosphotransferase, EC 2.7.1.48
   Cytidine + ITP -> CMP + H+ + IDP  (cytosol)

24. Pyruvate kinase(5), EC 2.7.1.40
   H+ + IDP + Phosphoenolpyruvate -> ITP + Pyruvate  (cytosol)

25. Uridine kinase (ITP:Uridine), EC 2.7.1.48
   ITP + Uridine -> H+ + IDP + UMP  (cytosol)

Subsystem: Pyrimidine metabolism